modelGb1_bin43 (Angione-Lab/XTREAM-WP2-metabolic-modelling): Membrane Lipid Metabolism
Organism: an organism or community that the file does not name
42 reactions and 13 genes.
The model file names no subsystems; reactions are grouped by the subsystem or pathway that their identifiers have in BiGG, VMH, KEGG or MetaCyc, so a group may be only a fragment of its pathway.

- Flavin adenine dinucleotide oxidized + Hexanoyl-CoA (n-C6:0CoA) <-> Flavin adenine dinucleotide reduced + Trans-Hex-2-enoyl-CoA in the cytosol. Acyl-CoA dehydrogenase (hexanoyl-CoA) (EC 1.3.99.3), encoded by NODE_34928_length_3043_cov_25_100402. MetaNetX MNXR95303.
- (S)-3-Hydroxyhexanoyl-CoA <-> H2O + Trans-Hex-2-enoyl-CoA in the cytosol. 3-hydroxyacyl-CoA dehydratase (3-hydroxyhexanoyl-CoA) (EC 4.2.1.17, 4.2.1.74), encoded by NODE_11968_length_5628_cov_22_291046 or NODE_23308_length_3848_cov_25_997100 or NODE_3523_length_10841_cov_24_377156 or NODE_66712_length_2061_cov_26_440179. Rhea 30547, 30548; KEGG R04749; MetaNetX MNXR97886.
- Flavin adenine dinucleotide oxidized + Octanoyl-CoA (n-C8:0CoA) <-> Flavin adenine dinucleotide reduced + Trans-Oct-2-enoyl-CoA in the cytosol. Acyl-CoA dehydrogenase (octanoyl-CoA) (EC 1.3.3.6, 1.3.8.7, 1.3.8.8, 1.3.99.-, 1.3.99.3), encoded by NODE_34928_length_3043_cov_25_100402. Rhea 30943, 30944; KEGG R03777; MetaNetX MNXR95304.
- (S)-3-Hydroxyoctanoyl-CoA <-> H2O + Trans-Oct-2-enoyl-CoA in the cytosol. 3-hydroxyacyl-CoA dehydratase (3-hydroxyoctanoyl-CoA) (EC 4.2.1.17, 4.2.1.74), encoded by NODE_11968_length_5628_cov_22_291046 or NODE_23308_length_3848_cov_25_997100 or NODE_3523_length_10841_cov_24_377156 or NODE_66712_length_2061_cov_26_440179. Rhea 31199, 31200; KEGG R04746; MetaNetX MNXR97888.
- Dodecanoyl-CoA (n-C12:0CoA) + Flavin adenine dinucleotide oxidized <-> Trans-Dodec-2-enoyl-CoA + Flavin adenine dinucleotide reduced in the cytosol. Acyl-CoA dehydrogenase (dodecanoyl-CoA) (EC 1.3.3.6, 1.3.8.7, 1.3.8.8, 1.3.99.-, 1.3.99.3), encoded by NODE_34928_length_3043_cov_25_100402. Rhea 31039, 31040; KEGG R03857; MetaNetX MNXR95299.
- (S)-3-Hydroxydodecanoyl-CoA <-> Trans-Dodec-2-enoyl-CoA + H2O in the cytosol. 3-hydroxyacyl-CoA dehydratase (3-hydroxydodecanoyl-CoA) (EC 4.2.1.17, 4.2.1.74), encoded by NODE_11968_length_5628_cov_22_291046 or NODE_23308_length_3848_cov_25_997100 or NODE_3523_length_10841_cov_24_377156 or NODE_66712_length_2061_cov_26_440179. Rhea 31075, 31076; KEGG R04170; MetaNetX MNXR97890.
- Flavin adenine dinucleotide oxidized + Tetradecanoyl-CoA (n-C14:0CoA) <-> Flavin adenine dinucleotide reduced + Trans-Tetradec-2-enoyl-CoA in the cytosol. Acyl-CoA dehydrogenase (tetradecanoyl-CoA) (EC 1.3.3.6, 1.3.8.7, 1.3.8.8, 1.3.8.9, 1.3.99.-, 1.3.99.3), encoded by NODE_34928_length_3043_cov_25_100402. Rhea 28358, 28359; KEGG R03990; MetaNetX MNXR95300.
- Tetradecenoyl-CoA (n-C14:1CoA) <-> Trans-Tetradec-2-enoyl-CoA in the cytosol. 3-cis-2-trans-enoyl-CoA isomerase (EC 5.3.3.8), encoded by NODE_11968_length_5628_cov_22_291046 or NODE_23308_length_3848_cov_25_997100 or NODE_3523_length_10841_cov_24_377156 or NODE_66712_length_2061_cov_26_440179. MetaNetX MNXR96940.
- (S)-3-Hydroxytetradecanoyl-CoA <-> H2O + Trans-Tetradec-2-enoyl-CoA in the cytosol. 3-hydroxyacyl-CoA dehydratase (3-hydroxytetradecanoyl-CoA) (EC 4.2.1.17, 4.2.1.74), encoded by NODE_11968_length_5628_cov_22_291046 or NODE_23308_length_3848_cov_25_997100 or NODE_3523_length_10841_cov_24_377156 or NODE_66712_length_2061_cov_26_440179. Rhea 31171, 31172; KEGG R04740; MetaNetX MNXR97891.
- Flavin adenine dinucleotide oxidized + Stearoyl-CoA (n-C18:0CoA) <-> Flavin adenine dinucleotide reduced + Trans-Octadec-2-enoyl-CoA in the cytosol. Acyl-CoA dehydrogenase (octadecanoyl-CoA), encoded by NODE_34928_length_3043_cov_25_100402. Rhea 40843, 40844; MetaNetX MNXR95317.
- Octadecenoyl-CoA (n-C18:1CoA) <-> Trans-Octadec-2-enoyl-CoA in the cytosol. 3-cis-2-trans-enoyl-CoA isomerase (EC 5.3.3.8), encoded by NODE_11968_length_5628_cov_22_291046 or NODE_23308_length_3848_cov_25_997100 or NODE_3523_length_10841_cov_24_377156 or NODE_66712_length_2061_cov_26_440179. MetaNetX MNXR96942.
- (S)-3-Hydroxyoctadecanoyl-CoA <-> H2O + Trans-Octadec-2-enoyl-CoA in the cytosol. 3-hydroxyacyl-CoA dehydratase (3-hydroxyoctadecanoyl-CoA) (EC 4.2.1.134, 4.2.1.17), encoded by NODE_11968_length_5628_cov_22_291046 or NODE_23308_length_3848_cov_25_997100 or NODE_3523_length_10841_cov_24_377156 or NODE_66712_length_2061_cov_26_440179. MetaNetX MNXR97893.
- Hexadecenoyl-CoA (n-C16:1CoA) <-> Trans-Hexadec-2-enoyl-CoA in the cytosol. 3-cis-2-trans-enoyl-CoA isomerase (EC 5.3.3.8), encoded by NODE_11968_length_5628_cov_22_291046 or NODE_23308_length_3848_cov_25_997100 or NODE_3523_length_10841_cov_24_377156 or NODE_66712_length_2061_cov_26_440179. MetaNetX MNXR96941.
- Flavin adenine dinucleotide oxidized + Palmitoyl-CoA (n-C16:0CoA) <-> Flavin adenine dinucleotide reduced + Trans-Hexadec-2-enoyl-CoA in the cytosol. Acyl-CoA dehydrogenase (hexadecanoyl-CoA) (EC 1.3.3.6, 1.3.8.7, 1.3.8.8, 1.3.8.9, 1.3.99.-, 1.3.99.3), encoded by NODE_34928_length_3043_cov_25_100402. Rhea 30747, 30748; KEGG R01279; MetaNetX MNXR95301.
- (S)-3-Hydroxyhexadecanoyl-CoA <-> H2O + Trans-Hexadec-2-enoyl-CoA in the cytosol. 3-hydroxyacyl-CoA dehydratase (3-hydroxyhexadecanoyl-CoA) (EC 4.2.1.17, 4.2.1.74), encoded by NODE_11968_length_5628_cov_22_291046 or NODE_23308_length_3848_cov_25_997100 or NODE_3523_length_10841_cov_24_377156 or NODE_66712_length_2061_cov_26_440179. Rhea 31163, 31164; KEGG R04738; MetaNetX MNXR97892.
- (S)-3-Hydroxybutanoyl-CoA <-> Crotonoyl-CoA + H2O in the cytosol. 3-hydroxyacyl-CoA dehydratase (3-hydroxybutanoyl-CoA) (EC 4.2.1.150, 4.2.1.17, 4.2.1.55), encoded by NODE_11968_length_5628_cov_22_291046 or NODE_23308_length_3848_cov_25_997100 or NODE_3523_length_10841_cov_24_377156 or NODE_66712_length_2061_cov_26_440179. Rhea 26558, 26559; KEGG R03026; MetaNetX MNXR97883.
- Crotonoyl-CoA + Flavin adenine dinucleotide reduced -> Butanoyl-CoA + Flavin adenine dinucleotide oxidized in the cytosol. Acyl-CoA dehydrogenase (butanoyl-CoA), encoded by NODE_39787_length_2816_cov_22_103586 or NODE_40295_length_2796_cov_23_315578.
- Acetyl-CoA + Butanoyl-CoA <-> 3-Oxohexanoyl-CoA + Coenzyme A in the cytosol. Acetyl-CoA C-acyltransferase (butanoyl-CoA) (r) (EC 2.3.1.16, 2.3.1.9), encoded by NODE_77458_length_1880_cov_22_838356. Rhea 31111, 31112; KEGG R01177; MetaNetX MNXR95196.
- 3-Oxohexanoyl-CoA + H+ + Nicotinamide adenine dinucleotide - reduced <-> (S)-3-Hydroxyhexanoyl-CoA + Nicotinamide adenine dinucleotide in the cytosol. 3-hydroxyacyl-CoA dehydrogenase (3-oxohexanoyl-CoA) (EC 1.1.1.211, 1.1.1.35), encoded by NODE_39875_length_2812_cov_22_257164. Rhea 31143, 31144; KEGG R04748; MetaNetX MNXR100543.
- Butanoyl-CoA + Flavin adenine dinucleotide oxidized -> Crotonoyl-CoA + Flavin adenine dinucleotide reduced in the cytosol. Acyl-CoA dehydrogenase (butanoyl-CoA) (EC 1.3.3.6, 1.3.8.1, 1.3.8.7, 1.3.99.-, 1.3.99.3), encoded by NODE_34928_length_3043_cov_25_100402. Rhea 24004, 24005; KEGG R01175; MetaNetX MNXR95302.
- (S)-3-Hydroxyoctadecanoyl-CoA + Nicotinamide adenine dinucleotide -> 3-Oxooctadecanoyl-CoA + H+ + Nicotinamide adenine dinucleotide - reduced in the cytosol. 3-hydroxyacyl-CoA dehydrogenase (3-oxooctadecanoyl-CoA) (EC 1.1.1.35), encoded by NODE_23308_length_3848_cov_25_997100. MetaNetX MNXR100549.
- 3-Oxooctadecanoyl-CoA + Coenzyme A <-> Acetyl-CoA + Palmitoyl-CoA (n-C16:0CoA) in the cytosol. Acetyl-CoA acyltransferase (hexadecanoyl-CoA), (r), encoded by NODE_77458_length_1880_cov_22_838356. Rhea 35279, 35280; MetaNetX MNXR95204.
- 2 Acetyl-CoA <-> Acetoacetyl-CoA + Coenzyme A in the cytosol. Acetyl-CoA C-acetyltransferase (EC 2.3.1.9), encoded by NODE_77458_length_1880_cov_22_838356. Rhea 21036, 21037; KEGG R00238; MetaNetX MNXR95194.
- Acetyl-CoA + Hexanoyl-CoA (n-C6:0CoA) <-> 3-Oxooctanoyl-CoA + Coenzyme A in the cytosol. Acetyl-CoA C-acyltransferase (hexanoyl-CoA) (r) (EC 2.3.1.9), encoded by NODE_77458_length_1880_cov_22_838356. MetaNetX MNXR95197.
- 3-Oxooctanoyl-CoA + H+ + Nicotinamide adenine dinucleotide - reduced <-> (S)-3-Hydroxyoctanoyl-CoA + Nicotinamide adenine dinucleotide in the cytosol. 3-hydroxyacyl-CoA dehydrogenase (3-oxooctanoyl-CoA) (EC 1.1.1.211, 1.1.1.35), encoded by NODE_39875_length_2812_cov_22_257164. Rhea 31195, 31196; KEGG R04745; MetaNetX MNXR100544.
- Acetyl-CoA + Octanoyl-CoA (n-C8:0CoA) <-> 3-Oxodecanoyl-CoA + Coenzyme A in the cytosol. Acetyl-CoA C-acyltransferase (octanoyl-CoA) (r) (EC 2.3.1.16, 2.3.1.9), encoded by NODE_77458_length_1880_cov_22_838356. Rhea 31087, 31088; KEGG R03778; MetaNetX MNXR95198.
- 3-Oxodecanoyl-CoA + H+ + Nicotinamide adenine dinucleotide - reduced <-> (S)-3-Hydroxydecanoyl-CoA + Nicotinamide adenine dinucleotide in the cytosol. 3-hydroxyacyl-CoA dehydrogenase (3-oxodecanoyl-CoA) (EC 1.1.1.211, 1.1.1.35), encoded by NODE_39875_length_2812_cov_22_257164. Rhea 31187, 31188; KEGG R04743; MetaNetX MNXR100545.
- (S)-3-Hydroxydecanoyl-CoA <-> Trans-Dec-2-enoyl-CoA + H2O in the cytosol. 3-hydroxyacyl-CoA dehydratase (3-hydroxydecanoyl-CoA) (EC 4.2.1.17, 4.2.1.74), encoded by NODE_11968_length_5628_cov_22_291046 or NODE_23308_length_3848_cov_25_997100 or NODE_3523_length_10841_cov_24_377156 or NODE_66712_length_2061_cov_26_440179. Rhea 31191, 31192; KEGG R04744; MetaNetX MNXR97889.
- Decanoyl-CoA (n-C10:0CoA) + Flavin adenine dinucleotide oxidized <-> Trans-Dec-2-enoyl-CoA + Flavin adenine dinucleotide reduced in the cytosol. Acyl-CoA dehydrogenase (decanoyl-CoA) (EC 1.3.99.3), encoded by NODE_34928_length_3043_cov_25_100402. MetaNetX MNXR95298.
- Acetyl-CoA + Decanoyl-CoA (n-C10:0CoA) <-> 3-Oxododecanoyl-CoA + Coenzyme A in the cytosol. Acetyl-CoA C-acyltransferase (decanoyl-CoA) (r) (EC 2.3.1.9), encoded by NODE_77458_length_1880_cov_22_838356. MetaNetX MNXR95199.
- 3-Oxododecanoyl-CoA + Coenzyme A -> Acetyl-CoA + Decanoyl-CoA (n-C10:0CoA) in the cytosol. 3-ketoacyl-CoA thiolase, no gene assigned.
- Acetyl-CoA + Dodecanoyl-CoA (n-C12:0CoA) <-> 3-Oxotetradecanoyl-CoA + Coenzyme A in the cytosol. Acetyl-CoA C-acyltransferase (dodecanoyl-CoA) (r) (EC 2.3.1.16, 2.3.1.9), encoded by NODE_77458_length_1880_cov_22_838356. Rhea 31091, 31092; KEGG R03858; MetaNetX MNXR95201.
- 3-Oxotetradecanoyl-CoA + H+ + Nicotinamide adenine dinucleotide - reduced <-> (S)-3-Hydroxytetradecanoyl-CoA + Nicotinamide adenine dinucleotide in the cytosol. 3-hydroxyacyl-CoA dehydrogenase (3-oxotetradecanoyl-CoA) (EC 1.1.1.211, 1.1.1.35), encoded by NODE_39875_length_2812_cov_22_257164. Rhea 31167, 31168; KEGG R04739; MetaNetX MNXR100547.
- Acetyl-CoA + Tetradecanoyl-CoA (n-C14:0CoA) <-> 3-Oxohexadecanoyl-CoA + Coenzyme A in the cytosol. Acetyl-CoA C-acyltransferase (tetradecanoyl-CoA) (r) (EC 2.3.1.155, 2.3.1.16, 2.3.1.9), encoded by NODE_77458_length_1880_cov_22_838356. Rhea 18161, 18162; KEGG R03991; MetaNetX MNXR95203.
- 3-Oxohexadecanoyl-CoA + H+ + Nicotinamide adenine dinucleotide - reduced <-> (S)-3-Hydroxyhexadecanoyl-CoA + Nicotinamide adenine dinucleotide in the cytosol. 3-hydroxyacyl-CoA dehydrogenase (3-oxohexadecanoyl-CoA) (EC 1.1.1.211, 1.1.1.35), encoded by NODE_39875_length_2812_cov_22_257164. Rhea 31159, 31160; KEGG R04737; MetaNetX MNXR100548.
- Acetyl-CoA + ATP + Bicarbonate -> ADP + H+ + Malonyl CoA + Phosphate in the cytosol. Acetyl-CoA carboxylase (EC 6.4.1.2), encoded by NODE_20781_length_4119_cov_23_313976 or NODE_3937_length_10244_cov_23_767691 or NODE_4983_length_9041_cov_23_865569 or (NODE_20781_length_4119_cov_23_313976 and NODE_4983_length_9041_cov_23_865569). Rhea 11308, 11309; KEGG R00742; MetaNetX MNXR95219.
- Acetyl-CoA + Oxalate <-> Acetate + Oxalyl-CoA in the cytosol. Acetyl-CoA:oxalate CoA-transferase, encoded by NODE_60791_length_2180_cov_21_120000.
- Acetyl-CoA + Propanoyl-CoA <-> 3-Ocopentanoyl-CoA + Coenzyme A in the cytosol. Acetyl-CoA C-acyltransferase (3-oxovaleryl-CoA), encoded by NODE_77458_length_1880_cov_22_838356. MetaNetX MNXR105195.
- 3-Ocopentanoyl-CoA + H+ + Nicotinamide adenine dinucleotide - reduced <-> 3-Hydroxypentoyl-CoA + Nicotinamide adenine dinucleotide in the cytosol. 3-hydroxyacyl-CoA dehydrogenase (3-hydroxyacyl-CoA dehydrogenase (3-oxovaleryl-CoA)), no gene assigned. MetaNetX MNXR100745.
- 3-Hydroxypentoyl-CoA <-> H2O + Pent-2-enoyl-CoA in the cytosol. 3-hydroxyacyl-CoA dehydratase (3-hydroxypentanoyl-CoA), encoded by NODE_11968_length_5628_cov_22_291046 or NODE_23308_length_3848_cov_25_997100 or NODE_3523_length_10841_cov_24_377156 or NODE_66712_length_2061_cov_26_440179. MetaNetX MNXR105198.
- 3-Oxododecanoyl-CoA + H+ + Nicotinamide adenine dinucleotide - reduced <-> (S)-3-Hydroxydodecanoyl-CoA + Nicotinamide adenine dinucleotide in the cytosol. 3-hydroxyacyl-CoA dehydrogenase (3-oxododecanoyl-CoA) (EC 1.1.1.211, 1.1.1.35), encoded by NODE_39875_length_2812_cov_22_257164. Rhea 31179, 31180; KEGG R04741; MetaNetX MNXR100546.
- (S)-3-Hydroxydodecanoyl-CoA + Nicotinamide adenine dinucleotide -> 3-Oxododecanoyl-CoA + H+ + Nicotinamide adenine dinucleotide - reduced in the cytosol. 3-hydroxyacyl-CoA dehydrogenase (3-oxododecanoyl-CoA) (EC 1.1.1.211, 1.1.1.35), no gene assigned. Rhea 31179, 31180; KEGG R04741; MetaNetX MNXR100546.